output_orthofinder_from_IAI1 (PaulineGHG/aucomana): coenzyme A biosynthesis II (eukaryotic)
Organism: an organism or community that the file does not name
3 reactions and 3 genes.

reaction | equation | compartment | EC | gene rule | PMID
P-PANTOCYSDECARB-RXN: fused 4'-phosphopantothenoylcysteine decarboxylase; phosphopantothenoylcysteine synthetase, FMN-binding | H+ + (R)-4'-phosphopantothenoyl-L-cysteine -> 4'-phosphopantetheine + CO2 | cytosol | - | EC042_3945 | -
PANTEPADENYLYLTRAN-RXN: pantetheine-phosphate adenylyltransferase | H+ + 4'-phosphopantetheine + ATP -> 3'-dephospho-CoA + diphosphate | cytosol | - | EC042_3941 | -
DEPHOSPHOCOAKIN-RXN: dephospho-CoA kinase | 3'-dephospho-CoA + ATP -> H+ + CoA + ADP | cytosol | - | EC042_0102 | -

Genes: EC042_0102, EC042_3945, EC042_3941